A KEGG organism pathway
Organism: Staphylococcus aureus subsp. aureus ST228/18412 (MRSA) (Prokaryotes > Bacteria > Bacilli > Staphylococcus)
Genes are placed on KEGG's reference pathway by orthology. The organism may not use every step.

Reactions
- L-Aspartate => 4-Phospho-L-aspartate. ATP + L-Aspartate <=> ADP + 4-Phospho-L-aspartate (R00480, EC 2.7.2.4). Catalysed by aspartate kinase: SAI7S6_1009540, lysC (SAI7S6_1010070).
- Pyruvate + L-Aspartate 4-semialdehyde => (2S,4S)-4-Hydroxy-2,3,4,5-tetrahydrodipicolinate. L-Aspartate 4-semialdehyde + Pyruvate <=> (2S,4S)-4-Hydroxy-2,3,4,5-tetrahydrodipicolinate + H2O (R10147, EC 4.3.3.7). Catalysed by 4-hydroxy-tetrahydrodipicolinate synthase: dapA (SAI7S6_1010090).
- (2S,4S)-4-Hydroxy-2,3,4,5-tetrahydrodipicolinate => 2,3,4,5-Tetrahydrodipicolinate. 2,3,4,5-Tetrahydrodipicolinate + NAD+ + H2O <=> (2S,4S)-4-Hydroxy-2,3,4,5-tetrahydrodipicolinate + NADH + H+ (R04198, EC 1.17.1.8). Catalysed by 4-hydroxy-tetrahydrodipicolinate reductase: dapB (SAI7S6_1010100).
- (2S,4S)-4-Hydroxy-2,3,4,5-tetrahydrodipicolinate => 2,3,4,5-Tetrahydrodipicolinate. 2,3,4,5-Tetrahydrodipicolinate + NADP+ + H2O <=> (2S,4S)-4-Hydroxy-2,3,4,5-tetrahydrodipicolinate + NADPH + H+ (R04199, EC 1.17.1.8). Catalysed by 4-hydroxy-tetrahydrodipicolinate reductase: dapB.

Other genes on the map
- asd (SAI7S6_1010080): Aspartate semialdehyde dehydrogenase [K00133; EC 1.2.1.11]

The pathway described above: Monobactam biosynthesis - Staphylococcus aureus subsp. aureus ST228/18412 (MRSA)
KEGG pathway sauv00261
Class: Metabolism > Biosynthesis of other secondary metabolites
